Pathway: Biosynthesis of amino acids - Babylonia areolata (ivory shell)
KEGG pathway barl01230
Organism: Babylonia areolata (ivory shell) (Eukaryotes > Animals > other Protostomes > Mollusks)
Derived from the reference map by orthology, which does not show that the pathway is active here.
Only part of this genome's gene assignments is listed here.
Class: Pathway map

[Urea cycle (module M00029, complete in this genome)]
1. Ammonia => Carbamoyl phosphate. 2 ATP + Ammonia + CO2 + H2O <=> 2 ADP + Orthophosphate + Carbamoyl phosphate (R00149, EC 6.3.4.16). Catalysed by carbamoyl-phosphate synthase (ammonia): 143286932.
2. Carbamoyl phosphate + L-Ornithine => L-Citrulline. Carbamoyl phosphate + L-Ornithine <=> Orthophosphate + L-Citrulline (R01398, EC 2.1.3.3). Catalysed by ornithine carbamoyltransferase: 143282847.
3. L-Citrulline + L-Aspartate => N-(L-Arginino)succinate. ATP + L-Citrulline + L-Aspartate <=> AMP + Diphosphate + N-(L-Arginino)succinate (R01954, EC 6.3.4.5). Catalysed by argininosuccinate synthase: 143289801.
4. N-(L-Arginino)succinate => L-Arginine + Fumarate. N-(L-Arginino)succinate <=> Fumarate + L-Arginine (R01086, EC 4.3.2.1). Catalysed by argininosuccinate lyase: 143288573.
5. L-Arginine => L-Ornithine + Urea. L-Arginine + H2O <=> L-Ornithine + Urea (R00551, EC 3.5.3.1). Catalysed by arginase: 143296167.

[Serine biosynthesis, glycerate-3P => serine (module M00020, partly present)]
1. 3-Phospho-D-glycerate <=> 3-Phosphonooxypyruvate. Reaction R01513.
2. 3-Phosphonooxypyruvate <=> O-Phospho-L-serine. O-Phospho-L-serine + 2-Oxoglutarate <=> 3-Phosphonooxypyruvate + L-Glutamate (R04173, EC 2.6.1.52). Catalysed by phosphoserine aminotransferase: 143277919.
3. O-Phospho-L-serine => L-Serine. O-Phospho-L-serine + H2O <=> L-Serine + Orthophosphate (R00582, EC 3.1.3.3). Catalysed by phosphoserine phosphatase: 143284675.

[Further reactions]
* 3-Methyl-2-oxobutanoic acid <=> L-Valine. L-Valine + 2-Oxoglutarate <=> 3-Methyl-2-oxobutanoic acid + L-Glutamate (R01214, EC 2.6.1.42). Catalysed by branched-chain amino acid aminotransferase: 143286597.
* (S)-3-Methyl-2-oxopentanoic acid <=> L-Isoleucine. L-Isoleucine + 2-Oxoglutarate <=> (S)-3-Methyl-2-oxopentanoic acid + L-Glutamate (R02199, EC 2.6.1.42). Catalysed by branched-chain amino acid aminotransferase: 143286597.
* LL-2,6-Diaminoheptanedioate <=> meso-2,6-Diaminoheptanedioate (R02735, EC 5.1.1.7). Catalysed by diaminopimelate epimerase: 143287874.
* L-Homocysteine => L-Methionine. 5-Methyltetrahydrofolate + L-Homocysteine <=> Tetrahydrofolate + L-Methionine (R00946, EC 2.1.1.13). Catalysed by 5-methyltetrahydrofolate--homocysteine methyltransferase: 143280954.
* L-Glutamate => N-Acetyl-L-glutamate. Acetyl-CoA + L-Glutamate <=> CoA + N-Acetyl-L-glutamate (R00259, EC 2.3.1.1). Catalysed by N-acetylglutamate synthase: 143278226.
* 3-Phospho-D-glyceroyl phosphate <=> 3-Phospho-D-glycerate. ATP + 3-Phospho-D-glycerate <=> ADP + 3-Phospho-D-glyceroyl phosphate (R01512, EC 2.7.2.3). Catalysed by phosphoglycerate kinase: 143298496.
* 3-Phospho-D-glycerate <=> 2-Phospho-D-glycerate. 2-Phospho-D-glycerate <=> 3-Phospho-D-glycerate (R01518, EC 5.4.2.11). Catalysed by 2,3-bisphosphoglycerate-dependent phosphoglycerate mutase: 143297773.
* 2-Phospho-D-glycerate <=> Phosphoenolpyruvate. 2-Phospho-D-glycerate <=> Phosphoenolpyruvate + H2O (R00658, EC 4.2.1.11). Catalysed by enolase 4: 143275876.
* L-Threonine => 2-Oxobutanoate. L-Threonine <=> 2-Oxobutanoate + Ammonia (R00996, EC 4.3.1.19). Catalysed by threonine dehydratase: 143280058; L-serine/L-threonine ammonia-lyase: 143288547.
* N-Acetylornithine => L-Ornithine. N-Acetylornithine + H2O <=> Acetate + L-Ornithine (R00669, EC 3.5.1.14). Catalysed by aminoacylase: 143284464.
* D-Fructose 6-phosphate + D-Glyceraldehyde 3-phosphate <=> D-Erythrose 4-phosphate + D-Xylulose 5-phosphate (R01067, EC 2.2.1.1). Catalysed by transketolase: 143299403.
* Sedoheptulose 7-phosphate + D-Glyceraldehyde 3-phosphate <=> D-Ribose 5-phosphate + D-Xylulose 5-phosphate (R01641, EC 2.2.1.1). Catalysed by transketolase: 143299403.
* D-Fructose 6-phosphate <=> D-Fructose 1,6-bisphosphate. ATP + D-Fructose 6-phosphate <=> ADP + D-Fructose 1,6-bisphosphate (R00756, EC 2.7.1.11). Catalysed by 6-phosphofructokinase 1: 143277158.
* (S)-1-Pyrroline-5-carboxylate => L-Proline. L-Proline + NADP+ <=> (S)-1-Pyrroline-5-carboxylate + NADPH + H+ (R01251, EC 1.5.1.2). Catalysed by pyrroline-5-carboxylate reductase: 143291151.
* Phenylpyruvate => L-Phenylalanine. L-Phenylalanine + 2-Oxoglutarate <=> Phenylpyruvate + L-Glutamate (R00694, EC 2.6.1.1). Catalysed by aspartate aminotransferase, cytoplasmic: 143293711; aspartate aminotransferase, mitochondrial: 143286049; bifunctional aspartate aminotransferase and glutamate/aspartate-prephenate aminotransferase: 143276457.
* 3-(4-Hydroxyphenyl)pyruvate => L-Tyrosine. L-Tyrosine + 2-Oxoglutarate <=> 3-(4-Hydroxyphenyl)pyruvate + L-Glutamate (R00734, EC 2.6.1.1). Catalysed by aspartate aminotransferase, cytoplasmic: 143293711; aspartate aminotransferase, mitochondrial: 143286049; bifunctional aspartate aminotransferase and glutamate/aspartate-prephenate aminotransferase: 143276457.
* Prephenate => L-Arogenate. Oxaloacetate + L-Arogenate <=> L-Aspartate + Prephenate (R01731, EC 2.6.1.78). Catalysed by bifunctional aspartate aminotransferase and glutamate/aspartate-prephenate aminotransferase: 143276457.
* Oxaloacetate + Acetyl-CoA => Citrate. Citrate + CoA <=> Acetyl-CoA + H2O + Oxaloacetate (R00351, EC 2.3.3.1). Catalysed by citrate synthase: 143293476.
* Prephenate => L-Arogenate. L-Arogenate + 2-Oxoglutarate <=> Prephenate + L-Glutamate (R07276, EC 2.6.1.79). Catalysed by bifunctional aspartate aminotransferase and glutamate/aspartate-prephenate aminotransferase: 143276457.
* O-Acetyl-L-serine + Hydrogen sulfide => L-Cysteine. O-Acetyl-L-serine + Hydrogen sulfide <=> L-Cysteine + Acetate (R00897, EC 2.5.1.47). Catalysed by cysteine synthase: 143287287.
* L-Serine + L-Homocysteine => L-Cystathionine. L-Serine + L-Homocysteine <=> L-Cystathionine + H2O (R01290, EC 4.2.1.22). Catalysed by cystathionine beta-synthase: 143291568.
* Pyruvate => Oxaloacetate. ATP + Pyruvate + HCO3- <=> ADP + Orthophosphate + Oxaloacetate (R00344, EC 6.4.1.1). Catalysed by pyruvate carboxylase: 143281274.
* L-Aspartate <=> Oxaloacetate. L-Aspartate + 2-Oxoglutarate <=> Oxaloacetate + L-Glutamate (R00355, EC 2.6.1.1). Catalysed by aspartate aminotransferase, cytoplasmic: 143293711; aspartate aminotransferase, mitochondrial: 143286049.
* L-Threonine <=> Glycine. L-Threonine <=> Glycine + Acetaldehyde (R00751, EC 4.1.2.48). Catalysed by threonine aldolase: 143292711.
* L-Serine => Pyruvate. L-Serine <=> Pyruvate + Ammonia (R00220, EC 4.3.1.17, 4.3.1.19). Catalysed by threonine dehydratase: 143280058; L-serine/L-threonine ammonia-lyase: 143288547.
* (S)-1-Pyrroline-5-carboxylate => L-Proline. L-Proline + NAD+ <=> (S)-1-Pyrroline-5-carboxylate + NADH + H+ (R01248, EC 1.5.1.2). Catalysed by pyrroline-5-carboxylate reductase: 143291151.
* O-Phospho-L-serine => L-Cysteine. O-Phospho-L-serine + Hydrogen sulfide <=> L-Cysteine + Orthophosphate (R07274, EC 2.5.1.47). Catalysed by cysteine synthase: 143287287.
* L-Phenylalanine => L-Tyrosine. Tetrahydrobiopterin + L-Phenylalanine + Oxygen <=> Dihydrobiopterin + L-Tyrosine + H2O (R01795, EC 1.14.16.1). Catalysed by phenylalanine-4-hydroxylase: 143282747.
* L-Leucine <=> 4-Methyl-2-oxopentanoate. L-Leucine + 2-Oxoglutarate <=> 4-Methyl-2-oxopentanoate + L-Glutamate (R01090, EC 2.6.1.42). Catalysed by branched-chain amino acid aminotransferase: 143286597.

[Other genes on the map]
* 143282637: glutamate synthase (NADH) [K00264; EC 1.4.1.14]

[Modules complete in this genome]
* Urea cycle (M00029)
* Citrate cycle, first carbon oxidation, oxaloacetate => 2-oxoglutarate (M00010)
* Glycolysis, core module involving three-carbon compounds (M00002)
* Pentose phosphate pathway, non-oxidative phase, fructose-6P => ribose-5P (M00007)
* Arginine biosynthesis, ornithine => arginine (M00844)
